Transport in an organism or community that the file does not name
Subsystem of GCF_012317185.1 (pascalaldo/bigg_models_data), a genome-scale metabolic model of an organism or community that the file does not name. It holds 125 reactions and 175 genes.
The model file names no subsystems; reactions are grouped by the subsystem or pathway that their identifiers have in BiGG, VMH, KEGG or MetaCyc, so a group may be only a fragment of its pathway.

1. 2  hydroxymethyl phenol transport inout via proton symport
   2 Hydroxymethyl phenol [extracellular space] + H+ [extracellular space] ⇌ 2 Hydroxymethyl phenol [cytosol] + H+ [cytosol]

2. 2 Phosphoglycolate transport inout via proton symport
   2-Phosphoglycolate [extracellular space] + H+ [extracellular space] ⇌ 2-Phosphoglycolate [cytosol] + H+ [cytosol]

3. N-Acetyl-D-glucosamine transport via PEP:Pyr PTS
   N-Acetyl-D-glucosamine [extracellular space] + Phosphoenolpyruvate [cytosol] → N-Acetyl-D-glucosamine 6-phosphate [cytosol] + Pyruvate [cytosol]
   Genes: CLOINNGCF_012317185_17630 or (CLOINNGCF_012317185_05685 and CLOINNGCF_012317185_20350) or (CLOINNGCF_012317185_04275 and CLOINNGCF_012317185_05685 and CLOINNGCF_012317185_20350)

4. Galactose transport via PTS
   D-Galactose [extracellular space] + Phosphoenolpyruvate [cytosol] ⇌ D-Galactose 6-phosphate [cytosol] + Pyruvate [cytosol]
   Genes: CLOINNGCF_012317185_05685 and CLOINNGCF_012317185_14930 and CLOINNGCF_012317185_18460 and CLOINNGCF_012317185_20350

5. Lactose transport via PEP:Pyr PTS
   Lactose [extracellular space] + Phosphoenolpyruvate [cytosol] ⇌ Lactose-6-phosphate [cytosol] + Pyruvate [cytosol]
   Genes: CLOINNGCF_012317185_14930 and CLOINNGCF_012317185_18460

6. Dipeptide transport via ABC system ala-gln
   Ala-Gln [extracellular space] + ATP [cytosol] + H2O [cytosol] → ADP [cytosol] + Ala-Gln [cytosol] + H+ [cytosol] + Phosphate [cytosol]

7. Dipeptide transport via ABC system ala-gly
   L-alanylglycine [extracellular space] + ATP [cytosol] + H2O [cytosol] → ADP [cytosol] + L-alanylglycine [cytosol] + H+ [cytosol] + Phosphate [cytosol]

8. Dipeptide transport via ABC system ala-his
   Ala-His [extracellular space] + ATP [cytosol] + H2O [cytosol] → ADP [cytosol] + Ala-His [cytosol] + H+ [cytosol] + Phosphate [cytosol]

9. Dipeptide transport via ABC system ala-leu
   Ala-Leu [extracellular space] + ATP [cytosol] + H2O [cytosol] → ADP [cytosol] + Ala-Leu [cytosol] + H+ [cytosol] + Phosphate [cytosol]

10. Dipeptide transport via ABC system ala-thr
   Ala-L-Thr-L [extracellular space] + ATP [cytosol] + H2O [cytosol] → ADP [cytosol] + Ala-L-Thr-L [cytosol] + H+ [cytosol] + Phosphate [cytosol]

11. L-alanine transport via ABC system
   L-Alanine [extracellular space] + ATP [cytosol] + H2O [cytosol] → ADP [cytosol] + L-Alanine [cytosol] + H+ [cytosol] + Phosphate [cytosol]
   Genes: CLOINNGCF_012317185_14395 or CLOINNGCF_012317185_19245 or CLOINNGCF_012317185_19250 or (CLOINNGCF_012317185_03270 and CLOINNGCF_012317185_03275 and CLOINNGCF_012317185_03280 and CLOINNGCF_012317185_03285 and CLOINNGCF_012317185_03290)

12. Arbutin transport via PEPPyr PTS
   Arbutin [extracellular space] + Phosphoenolpyruvate [cytosol] → Arbutin 6-phosphate [cytosol] + Pyruvate [cytosol]
   Genes: CLOINNGCF_012317185_21295 or (CLOINNGCF_012317185_05685 and CLOINNGCF_012317185_20350) or (CLOINNGCF_012317185_05685 and CLOINNGCF_012317185_17565 and CLOINNGCF_012317185_20350)

13. L-arabinose transport via ABC system, EC 3.6.3.17
   L-Arabinose [extracellular space] + ATP [cytosol] + H2O [cytosol] → ADP [cytosol] + L-Arabinose [cytosol] + H+ [cytosol] + Phosphate [cytosol]
   Genes: CLOINNGCF_012317185_16190 and CLOINNGCF_012317185_16195

14. L-arabinose transport via proton symport
   L-Arabinose [extracellular space] + H+ [extracellular space] → L-Arabinose [cytosol] + H+ [cytosol]
   Genes: CLOINNGCF_012317185_16480

15. L-ascorbate transport via PEP:Pyr PTS
   L-Ascorbate [extracellular space] + Phosphoenolpyruvate [cytosol] → L-ascorbate-6-phosphate [cytosol] + Pyruvate [cytosol]
   Genes: CLOINNGCF_012317185_01525 and CLOINNGCF_012317185_01530 and CLOINNGCF_012317185_05685 and CLOINNGCF_012317185_20350

16. L-aspartate transport via ABC system, EC 3.6.3.21
   L-Aspartate [extracellular space] + ATP [cytosol] + H2O [cytosol] → ADP [cytosol] + L-Aspartate [cytosol] + H+ [cytosol] + Phosphate [cytosol]
   Genes: CLOINNGCF_012317185_14395 or CLOINNGCF_012317185_19245 or CLOINNGCF_012317185_19250 or (CLOINNGCF_012317185_13500 and CLOINNGCF_012317185_14400)

17. Biotin ABC transporter
   ATP [cytosol] + Biotin [extracellular space] + H2O [cytosol] → ADP [cytosol] + Biotin [cytosol] + H+ [cytosol] + Phosphate [cytosol]
   Genes: CLOINNGCF_012317185_03980 and CLOINNGCF_012317185_03985 and CLOINNGCF_012317185_03990

18. Butanesulfonate transport via ABC system
   ATP [cytosol] + Butanesulfonate [extracellular space] + H2O [cytosol] → ADP [cytosol] + Butanesulfonate [cytosol] + H+ [cytosol] + Phosphate [cytosol]
   Genes: CLOINNGCF_012317185_13350

19. Calcium efflux  via ABC system, EC 3.6.3.8
   ATP [cytosol] + Calcium [cytosol] + H2O [cytosol] → ADP [cytosol] + Calcium [extracellular space] + H+ [cytosol] + Phosphate [cytosol]
   Genes: CLOINNGCF_012317185_08230

20. Cadmium transport out via ABC system, EC 3.6.3.3, 3.6.3.46
   ATP [cytosol] + Cadmium [cytosol] + H2O [cytosol] → ADP [cytosol] + Cadmium [extracellular space] + H+ [cytosol] + Phosphate [cytosol]
   Genes: CLOINNGCF_012317185_06125

21. Choline sulfate transport in via ABC system
   ATP [cytosol] + Choline sulfate [extracellular space] + H2O [cytosol] → ADP [cytosol] + Choline sulfate [cytosol] + H+ [cytosol] + Phosphate [cytosol]
   Genes: CLOINNGCF_012317185_11500 or CLOINNGCF_012317185_22610

22. L-cysteine transport via ABC system, EC 3.6.3.21
   ATP [cytosol] + L-Cysteine [extracellular space] + H2O [cytosol] → ADP [cytosol] + L-Cysteine [cytosol] + H+ [cytosol] + Phosphate [cytosol]
   Genes: CLOINNGCF_012317185_11380 or CLOINNGCF_012317185_14395 or CLOINNGCF_012317185_19245 or CLOINNGCF_012317185_19250

23. D-alanine transport via proton symport
   D-Alanine [extracellular space] + H+ [extracellular space] → D-Alanine [cytosol] + H+ [cytosol]
   Genes: CLOINNGCF_012317185_06105 or CLOINNGCF_012317185_19400

24. Dipeptide transport via ABC system  ala asp
   Ala L asp L [extracellular space] + ATP [cytosol] + H2O [cytosol] → ADP [cytosol] + Ala L asp L [cytosol] + H+ [cytosol] + Phosphate [cytosol]
   Genes: CLOINNGCF_012317185_03300 and CLOINNGCF_012317185_03305 and CLOINNGCF_012317185_03310 and CLOINNGCF_012317185_03365

25. Dipeptide transport via ABC system  gly glu
   ATP [cytosol] + Gly glu L [extracellular space] + H2O [cytosol] → ADP [cytosol] + Gly glu L [cytosol] + H+ [cytosol] + Phosphate [cytosol]
   Genes: CLOINNGCF_012317185_03300 and CLOINNGCF_012317185_03305 and CLOINNGCF_012317185_03310 and CLOINNGCF_012317185_03365

26. Dipeptide transport via ABC system  met ala
   ATP [cytosol] + H2O [cytosol] + Met L ala L C8H16N2O3S [extracellular space] → ADP [cytosol] + H+ [cytosol] + Met L ala L C8H16N2O3S [cytosol] + Phosphate [cytosol]
   Genes: CLOINNGCF_012317185_03300 and CLOINNGCF_012317185_03305 and CLOINNGCF_012317185_03310 and CLOINNGCF_012317185_03365

27. Dipeptide transport via ABC system  gly asp
   ATP [cytosol] + Gly asp L [extracellular space] + H2O [cytosol] → ADP [cytosol] + Gly asp L [cytosol] + H+ [cytosol] + Phosphate [cytosol]
   Genes: CLOINNGCF_012317185_03300 and CLOINNGCF_012317185_03305 and CLOINNGCF_012317185_03310 and CLOINNGCF_012317185_03365

28. Dipeptide transport via ABC system  gly pro L
   ATP [cytosol] + Gly pro L C7H12N2O3 [extracellular space] + H2O [cytosol] → ADP [cytosol] + Gly pro L C7H12N2O3 [cytosol] + H+ [cytosol] + Phosphate [cytosol]
   Genes: CLOINNGCF_012317185_03300 and CLOINNGCF_012317185_03305 and CLOINNGCF_012317185_03310 and CLOINNGCF_012317185_03365

29. Dipeptide transport via ABC system  cgly
   ATP [cytosol] + Cys Gly [extracellular space] + H2O [cytosol] → ADP [cytosol] + Cys Gly [cytosol] + H+ [cytosol] + Phosphate [cytosol]
   Genes: CLOINNGCF_012317185_03300 and CLOINNGCF_012317185_03305 and CLOINNGCF_012317185_03310 and CLOINNGCF_012317185_03365

30. Dipeptide transport via ABC system  ala glu
   Ala L glu L [extracellular space] + ATP [cytosol] + H2O [cytosol] → ADP [cytosol] + Ala L glu L [cytosol] + H+ [cytosol] + Phosphate [cytosol]
   Genes: CLOINNGCF_012317185_03300 and CLOINNGCF_012317185_03305 and CLOINNGCF_012317185_03310 and CLOINNGCF_012317185_03365

31. Dipeptide transport via ABC system  gly asn
   ATP [cytosol] + Gly asn L [extracellular space] + H2O [cytosol] → ADP [cytosol] + Gly asn L [cytosol] + H+ [cytosol] + Phosphate [cytosol]
   Genes: CLOINNGCF_012317185_03300 and CLOINNGCF_012317185_03305 and CLOINNGCF_012317185_03310 and CLOINNGCF_012317185_03365

32. D-serine transport via proton symport
   H+ [extracellular space] + D-Serine [extracellular space] → H+ [cytosol] + D-Serine [cytosol]
   Genes: CLOINNGCF_012317185_06105

33. Iron (II) transport via ABC system
   ATP [cytosol] + Fe2+ [extracellular space] + H2O [cytosol] → ADP [cytosol] + Fe2+ [cytosol] + H+ [cytosol] + Phosphate [cytosol]
   Genes: CLOINNGCF_012317185_10070 or CLOINNGCF_012317185_11840 or CLOINNGCF_012317185_13555 or (CLOINNGCF_012317185_11840 and CLOINNGCF_012317185_11845)

34. Iron (III) transport via ABC system, EC 3.6.3.30
   ATP [cytosol] + Iron (Fe3+) [extracellular space] + H2O [cytosol] → ADP [cytosol] + Iron (Fe3+) [cytosol] + H+ [cytosol] + Phosphate [cytosol]
   Genes: CLOINNGCF_012317185_02220 or CLOINNGCF_012317185_02225 or CLOINNGCF_012317185_02230 or CLOINNGCF_012317185_04035 or (CLOINNGCF_012317185_02220 and CLOINNGCF_012317185_02225) or (CLOINNGCF_012317185_02220 and CLOINNGCF_012317185_02230) or (CLOINNGCF_012317185_02225 and CLOINNGCF_012317185_02230) or (CLOINNGCF_012317185_02220 and CLOINNGCF_012317185_02225 and CLOINNGCF_012317185_02230)

35. Iron  III  dicitrate transport via ABC system
   ATP [cytosol] + 2 Citrate [extracellular space] + Iron (Fe3+) [extracellular space] + H2O [cytosol] → ADP [cytosol] + 2 Citrate [cytosol] + Iron (Fe3+) [cytosol] + H+ [cytosol] + Phosphate [cytosol]
   Genes: CLOINNGCF_012317185_02220 or CLOINNGCF_012317185_02230 or (CLOINNGCF_012317185_02220 and CLOINNGCF_012317185_02230)

36. D-fructose transport via PEP:Pyr PTS
   D-Fructose [extracellular space] + Phosphoenolpyruvate [cytosol] → D-Fructose 1-phosphate [cytosol] + Pyruvate [cytosol]
   Genes: CLOINNGCF_012317185_00230 or CLOINNGCF_012317185_17865 or (CLOINNGCF_012317185_01555 and CLOINNGCF_012317185_19175) or (CLOINNGCF_012317185_04945 and CLOINNGCF_012317185_04950) or (CLOINNGCF_012317185_22180 and CLOINNGCF_012317185_22185) or (CLOINNGCF_012317185_22305 and CLOINNGCF_012317185_22310) or (CLOINNGCF_012317185_00225 and CLOINNGCF_012317185_05685 and CLOINNGCF_012317185_20350) or (CLOINNGCF_012317185_05685 and CLOINNGCF_012317185_13535 and CLOINNGCF_012317185_20350) or (CLOINNGCF_012317185_05685 and CLOINNGCF_012317185_13540 and CLOINNGCF_012317185_20350) or (CLOINNGCF_012317185_05685 and CLOINNGCF_012317185_13545 and CLOINNGCF_012317185_20350) or (CLOINNGCF_012317185_05685 and CLOINNGCF_012317185_17865 and CLOINNGCF_012317185_20350) or (CLOINNGCF_012317185_11885 and CLOINNGCF_012317185_21105 and CLOINNGCF_012317185_21110) or (CLOINNGCF_012317185_02970 and CLOINNGCF_012317185_17165 and CLOINNGCF_012317185_21895 and CLOINNGCF_012317185_22885) or (CLOINNGCF_012317185_03525 and CLOINNGCF_012317185_04215 and CLOINNGCF_012317185_20675 and CLOINNGCF_012317185_21810) or (CLOINNGCF_012317185_13440 and CLOINNGCF_012317185_13445 and CLOINNGCF_012317185_13450 and CLOINNGCF_012317185_13460) or (CLOINNGCF_012317185_05685 and CLOINNGCF_012317185_07525 and CLOINNGCF_012317185_20350 and CLOINNGCF_012317185_21900 and CLOINNGCF_012317185_22770)

37. Galactitol transport via PEP:Pyr PTS
   Galactitol [extracellular space] + Phosphoenolpyruvate [cytosol] → Galactitol 1-phosphate [cytosol] + Pyruvate [cytosol]
   Genes: (CLOINNGCF_012317185_05685 and CLOINNGCF_012317185_20350) or (CLOINNGCF_012317185_01345 and CLOINNGCF_012317185_17665 and CLOINNGCF_012317185_22070) or (CLOINNGCF_012317185_01350 and CLOINNGCF_012317185_05095 and CLOINNGCF_012317185_17660) or (CLOINNGCF_012317185_05095 and CLOINNGCF_012317185_05105 and CLOINNGCF_012317185_17665) or (CLOINNGCF_012317185_05095 and CLOINNGCF_012317185_05685 and CLOINNGCF_012317185_17665 and CLOINNGCF_012317185_20350 and CLOINNGCF_012317185_22070)

38. D-glucosamine transport via PEP:Pyr PTS
   D-Glucosamine [extracellular space] + Phosphoenolpyruvate [cytosol] → D-Glucosamine 6-phosphate [cytosol] + Pyruvate [cytosol]
   Genes: CLOINNGCF_012317185_08445 or CLOINNGCF_012317185_17630 or (CLOINNGCF_012317185_05685 and CLOINNGCF_012317185_20350) or (CLOINNGCF_012317185_05685 and CLOINNGCF_012317185_17205 and CLOINNGCF_012317185_20350)

39. D-glucose transport via ABC system, EC 3.6.3.17
   ATP [cytosol] + D-Glucose [extracellular space] + H2O [cytosol] → ADP [cytosol] + D-Glucose [cytosol] + H+ [cytosol] + Phosphate [cytosol]
   Genes: CLOINNGCF_012317185_17075 or (CLOINNGCF_012317185_05030 and CLOINNGCF_012317185_16190 and CLOINNGCF_012317185_16195)

40. D-glucose transport via PEP:Pyr PTS
   D-Glucose [extracellular space] + Phosphoenolpyruvate [cytosol] → D-Glucose 6-phosphate [cytosol] + Pyruvate [cytosol]
   Genes: CLOINNGCF_012317185_08445 or CLOINNGCF_012317185_08740 or CLOINNGCF_012317185_17215 or CLOINNGCF_012317185_22630 or (CLOINNGCF_012317185_00190 and CLOINNGCF_012317185_23020) or (CLOINNGCF_012317185_05685 and CLOINNGCF_012317185_13535 and CLOINNGCF_012317185_20350) or (CLOINNGCF_012317185_05685 and CLOINNGCF_012317185_13540 and CLOINNGCF_012317185_20350) or (CLOINNGCF_012317185_05685 and CLOINNGCF_012317185_13545 and CLOINNGCF_012317185_20350) or (CLOINNGCF_012317185_05685 and CLOINNGCF_012317185_17205 and CLOINNGCF_012317185_20350) or (CLOINNGCF_012317185_04275 and CLOINNGCF_012317185_05685 and CLOINNGCF_012317185_13525 and CLOINNGCF_012317185_20350) or (CLOINNGCF_012317185_04275 and CLOINNGCF_012317185_05685 and CLOINNGCF_012317185_20350 and CLOINNGCF_012317185_22640)

41. L-glutamine transport via ABC system, EC 3.6.3.21
   ATP [cytosol] + L-Glutamine [extracellular space] + H2O [cytosol] → ADP [cytosol] + L-Glutamine [cytosol] + H+ [cytosol] + Phosphate [cytosol]
   Genes: CLOINNGCF_012317185_11380 or CLOINNGCF_012317185_14395 or CLOINNGCF_012317185_19245 or CLOINNGCF_012317185_19250

42. L-glutamate transport via ABC system, EC 3.6.3.21
   ATP [cytosol] + L-Glutamate [extracellular space] + H2O [cytosol] → ADP [cytosol] + L-Glutamate [cytosol] + H+ [cytosol] + Phosphate [cytosol]
   Genes: CLOINNGCF_012317185_14395 or CLOINNGCF_012317185_19245 or CLOINNGCF_012317185_19250 or (CLOINNGCF_012317185_13500 and CLOINNGCF_012317185_14400)

43. Na+/glutamate symport
   L-Glutamate [extracellular space] + Sodium [extracellular space] → L-Glutamate [cytosol] + Sodium [cytosol]
   Genes: CLOINNGCF_012317185_04000

44. Glycine betaine transport via ABC system
   ATP [cytosol] + Glycine betaine [extracellular space] + H2O [cytosol] → ADP [cytosol] + Glycine betaine [cytosol] + H+ [cytosol] + Phosphate [cytosol]
   Genes: CLOINNGCF_012317185_06800 or CLOINNGCF_012317185_11500 or CLOINNGCF_012317185_22610 or (CLOINNGCF_012317185_12305 and CLOINNGCF_012317185_12310 and CLOINNGCF_012317185_22610)

45. Sn-Glycerol 3-phosphate transport via ABC system, EC 3.6.3.20
   ATP [cytosol] + Glycerol 3-phosphate [extracellular space] + H2O [cytosol] → ADP [cytosol] + Glycerol 3-phosphate [cytosol] + H+ [cytosol] + Phosphate [cytosol]
   Genes: CLOINNGCF_012317185_05030

46. Gly-Cys ABC transporters
   ATP [cytosol] + Gly-Cys [extracellular space] + H2O [cytosol] → ADP [cytosol] + Gly-Cys [cytosol] + Phosphate [cytosol]

47. Dipeptide transport via ABC system gly-gln
   ATP [cytosol] + Gly-Gln [extracellular space] + H2O [cytosol] → ADP [cytosol] + Gly-Gln [cytosol] + H+ [cytosol] + Phosphate [cytosol]

48. Tripeptide transport
   ATP [cytosol] + Glycine-glycine-glutamine tripeptide [extracellular space] + H2O [cytosol] → ADP [cytosol] + Glycine-glycine-glutamine tripeptide [cytosol] + H+ [cytosol] + Phosphate [cytosol]

49. Gly-Leu ABC transporters
   ATP [cytosol] + Gly-Leu [extracellular space] + H2O [cytosol] → ADP [cytosol] + Gly-Leu [cytosol] + Phosphate [cytosol]

50. Dipeptide transport via ABC system gly-met
   ATP [cytosol] + Gly-Met [extracellular space] + H2O [cytosol] → ADP [cytosol] + Gly-Met [cytosol] + H+ [cytosol] + Phosphate [cytosol]

51. Gly-Phe ABC transporters
   ATP [cytosol] + Gly-Phe [extracellular space] + H2O [cytosol] → ADP [cytosol] + Gly-Phe [cytosol] + Phosphate [cytosol]

52. Gly-Try ABC transporters
   ATP [cytosol] + Gly-Tyr [extracellular space] + H2O [cytosol] → ADP [cytosol] + Gly-Tyr [cytosol] + Phosphate [cytosol]

53. Glutathione transport
   ATP [cytosol] + Reduced glutathione [extracellular space] + H2O [cytosol] → ADP [cytosol] + Reduced glutathione [cytosol] + H+ [cytosol] + Phosphate [cytosol]
   Genes: CLOINNGCF_012317185_05660 or CLOINNGCF_012317185_11380 or CLOINNGCF_012317185_13500

54. H2s transport (diffusion)
   Hydrogen sulfide [cytosol] ⇌ Hydrogen sulfide [extracellular space]
   Genes: none (spontaneous)

55. L-histidine transport via ABC system, EC 3.6.3.21
   ATP [cytosol] + H2O [cytosol] + L-Histidine [extracellular space] → ADP [cytosol] + H+ [cytosol] + L-Histidine [cytosol] + Phosphate [cytosol]
   Genes: CLOINNGCF_012317185_14395 or CLOINNGCF_012317185_19245 or CLOINNGCF_012317185_19250

56. Hydroxymethl pyrimidine phosphate ABC transport
   4-Amino-5-hydroxymethyl-2-methylpyrimidine [extracellular space] + ATP [cytosol] + H2O [cytosol] → 4-Amino-5-hydroxymethyl-2-methylpyrimidine [cytosol] + ADP [cytosol] + H+ [cytosol] + Phosphate [cytosol]

57. Hydroquinone transport inout via proton symport
   H+ [extracellular space] + Hydroquinone [extracellular space] ⇌ H+ [cytosol] + Hydroquinone [cytosol]

58. L-isoleucine transport via ABC system
   ATP [cytosol] + H2O [cytosol] + L-Isoleucine [extracellular space] → ADP [cytosol] + H+ [cytosol] + L-Isoleucine [cytosol] + Phosphate [cytosol]
   Genes: CLOINNGCF_012317185_14395 or CLOINNGCF_012317185_19245 or CLOINNGCF_012317185_19250 or (CLOINNGCF_012317185_03270 and CLOINNGCF_012317185_03275 and CLOINNGCF_012317185_03280 and CLOINNGCF_012317185_03285 and CLOINNGCF_012317185_03290)

59. L isoleucine reversible transport via proton symport
   H+ [extracellular space] + L-Isoleucine [extracellular space] → H+ [cytosol] + L-Isoleucine [cytosol]
   Genes: CLOINNGCF_012317185_03700 or CLOINNGCF_012317185_16655 or (CLOINNGCF_012317185_16650 and CLOINNGCF_012317185_16655)

60. Inositol transport in via ABC transport
   ATP [cytosol] + H2O [cytosol] + Myo-Inositol [extracellular space] → ADP [cytosol] + H+ [cytosol] + Myo-Inositol [cytosol] + Phosphate [cytosol]
   Genes: CLOINNGCF_012317185_17075

61. Potassium ABC transporter, EC 3.6.3.10, 3.6.3.12
   ATP [cytosol] + H2O [cytosol] + Potassium [extracellular space] → ADP [cytosol] + H+ [cytosol] + Potassium [cytosol] + Phosphate [cytosol]
   Genes: CLOINNGCF_012317185_08590 or (CLOINNGCF_012317185_08580 and CLOINNGCF_012317185_08585)

62. Potassium transport via uniport (facilitated diffusion)
   Potassium [extracellular space] ⇌ Potassium [cytosol]
   Genes: CLOINNGCF_012317185_07695 or CLOINNGCF_012317185_08555 or (CLOINNGCF_012317185_08560 and CLOINNGCF_012317185_08565)

63. Lactose transport via ABC system (import)
   ATP [cytosol] + H2O [cytosol] + Lactose [extracellular space] → ADP [cytosol] + H+ [cytosol] + Lactose [cytosol] + Phosphate [cytosol]
   Genes: CLOINNGCF_012317185_16190

64. L-leucine transport via ABC system
   ATP [cytosol] + H2O [cytosol] + L-Leucine [extracellular space] → ADP [cytosol] + H+ [cytosol] + L-Leucine [cytosol] + Phosphate [cytosol]
   Genes: CLOINNGCF_012317185_14395 or CLOINNGCF_012317185_19245 or CLOINNGCF_012317185_19250 or (CLOINNGCF_012317185_03270 and CLOINNGCF_012317185_03275 and CLOINNGCF_012317185_03280 and CLOINNGCF_012317185_03285 and CLOINNGCF_012317185_03290)

65. L leucine reversible transport via proton symport
   H+ [extracellular space] + L-Leucine [extracellular space] → H+ [cytosol] + L-Leucine [cytosol]
   Genes: CLOINNGCF_012317185_03700 or CLOINNGCF_012317185_16655 or (CLOINNGCF_012317185_16650 and CLOINNGCF_012317185_16655)

66. Tripeptide transport
   ATP [cytosol] + H2O [cytosol] + Lysine-glutamine-glycine tripeptide [extracellular space] → ADP [cytosol] + H+ [cytosol] + Lysine-glutamine-glycine tripeptide [cytosol] + Phosphate [cytosol]

67. MALTHPabc
   ATP [cytosol] + H2O [cytosol] + Maltoheptaose [extracellular space] → ADP [cytosol] + H+ [cytosol] + Maltoheptaose [cytosol] + Phosphate [cytosol]
   Genes: CLOINNGCF_012317185_17075

68. Maltohexaose transport via ABC system
   ATP [cytosol] + H2O [cytosol] + Maltohexaose [extracellular space] → ADP [cytosol] + H+ [cytosol] + Maltohexaose [cytosol] + Phosphate [cytosol]
   Genes: CLOINNGCF_012317185_16460

69. Maltotriose transport via ABC system, EC 3.6.3
   ATP [cytosol] + H2O [cytosol] + Maltotriose [extracellular space] → ADP [cytosol] + H+ [cytosol] + Maltotriose [cytosol] + Phosphate [cytosol]
   Genes: CLOINNGCF_012317185_16460

70. Maltose transport via ABC system, EC 3.6.3.19
   ATP [cytosol] + H2O [cytosol] + Maltose [extracellular space] → ADP [cytosol] + H+ [cytosol] + Maltose [cytosol] + Phosphate [cytosol]
   Genes: CLOINNGCF_012317185_16460 or CLOINNGCF_012317185_17075 or (CLOINNGCF_012317185_15625 and CLOINNGCF_012317185_16475) or (CLOINNGCF_012317185_05030 and CLOINNGCF_012317185_16190 and CLOINNGCF_012317185_16195)

71. Maltose transport via PEP:Pyr PTS
   Maltose [extracellular space] + Phosphoenolpyruvate [cytosol] → Maltose 6'-phosphate [cytosol] + Pyruvate [cytosol]
   Genes: (CLOINNGCF_012317185_00190 and CLOINNGCF_012317185_23020) or (CLOINNGCF_012317185_01705 and CLOINNGCF_012317185_05685 and CLOINNGCF_012317185_20350) or (CLOINNGCF_012317185_04275 and CLOINNGCF_012317185_05685 and CLOINNGCF_012317185_13525 and CLOINNGCF_012317185_20350)

72. Malate HNa lactate antiporter
   2 H+ [extracellular space] + L-Lactate [cytosol] + L-Malate [extracellular space] + Sodium [cytosol] → 2 H+ [cytosol] + L-Lactate [extracellular space] + L-Malate [cytosol] + Sodium [extracellular space]
   Genes: CLOINNGCF_012317185_04120

73. Na+/malate symporter
   L-Malate [extracellular space] + Sodium [extracellular space] → L-Malate [periplasm] + Sodium [periplasm]

74. D-mannose transport via PEP:Pyr PTS
   D-Mannose [extracellular space] + Phosphoenolpyruvate [cytosol] → D-Mannose 6-phosphate [cytosol] + Pyruvate [cytosol]
   Genes: (CLOINNGCF_012317185_01555 and CLOINNGCF_012317185_19175) or (CLOINNGCF_012317185_03415 and CLOINNGCF_012317185_22305) or (CLOINNGCF_012317185_04945 and CLOINNGCF_012317185_22305) or (CLOINNGCF_012317185_05685 and CLOINNGCF_012317185_13535 and CLOINNGCF_012317185_20350) or (CLOINNGCF_012317185_05685 and CLOINNGCF_012317185_13540 and CLOINNGCF_012317185_20350) or (CLOINNGCF_012317185_05685 and CLOINNGCF_012317185_13545 and CLOINNGCF_012317185_20350) or (CLOINNGCF_012317185_05685 and CLOINNGCF_012317185_20350 and CLOINNGCF_012317185_21550) or (CLOINNGCF_012317185_11885 and CLOINNGCF_012317185_21105 and CLOINNGCF_012317185_21110) or (CLOINNGCF_012317185_02970 and CLOINNGCF_012317185_17165 and CLOINNGCF_012317185_21895 and CLOINNGCF_012317185_22885) or (CLOINNGCF_012317185_03525 and CLOINNGCF_012317185_04215 and CLOINNGCF_012317185_20675 and CLOINNGCF_012317185_21810) or (CLOINNGCF_012317185_04275 and CLOINNGCF_012317185_04950 and CLOINNGCF_012317185_05685 and CLOINNGCF_012317185_20350) or (CLOINNGCF_012317185_13440 and CLOINNGCF_012317185_13445 and CLOINNGCF_012317185_13450 and CLOINNGCF_012317185_13460)

75. L-Methionine S-oxide transport via ABC system
   ATP [cytosol] + H2O [cytosol] + L-Methionine Sulfoxide [extracellular space] → ADP [cytosol] + H+ [cytosol] + L-Methionine Sulfoxide [cytosol] + Phosphate [cytosol]
   Genes: CLOINNGCF_012317185_11775

76. L-Methionine R-oxide transport via ABC system
   ATP [cytosol] + H2O [cytosol] + L-methionine-R-sulfoxide [extracellular space] → ADP [cytosol] + H+ [cytosol] + L-methionine-R-sulfoxide [cytosol] + Phosphate [cytosol]
   Genes: CLOINNGCF_012317185_11775

77. L methionine S oxide transport via ABC system
   ATP [cytosol] + H2O [cytosol] + L Methionine S oxide [extracellular space] → ADP [cytosol] + H+ [cytosol] + L Methionine S oxide [cytosol] + Phosphate [cytosol]
   Genes: CLOINNGCF_012317185_11785 or CLOINNGCF_012317185_14395

78. L-methionine transport via ABC system
   ATP [cytosol] + H2O [cytosol] + L-Methionine [extracellular space] → ADP [cytosol] + H+ [cytosol] + L-Methionine [cytosol] + Phosphate [cytosol]
   Genes: CLOINNGCF_012317185_11785 or CLOINNGCF_012317185_14395 or CLOINNGCF_012317185_19245 or CLOINNGCF_012317185_19250 or CLOINNGCF_012317185_20405 or (CLOINNGCF_012317185_11775 and CLOINNGCF_012317185_20405) or (CLOINNGCF_012317185_11780 and CLOINNGCF_012317185_11785)

79. Magnesium transport in/out via permease (no H+)
   Magnesium [cytosol] ⇌ Magnesium [extracellular space]
   Genes: CLOINNGCF_012317185_02570 or CLOINNGCF_012317185_06090 or CLOINNGCF_012317185_08645 or CLOINNGCF_012317185_08795 or CLOINNGCF_012317185_14160

80. Mannitol transport via PEP:Pyr PTS
   D-Mannitol [extracellular space] + Phosphoenolpyruvate [cytosol] → D-Mannitol 1-phosphate [cytosol] + Pyruvate [cytosol]
   Genes: (CLOINNGCF_012317185_05685 and CLOINNGCF_012317185_20350) or (CLOINNGCF_012317185_17340 and CLOINNGCF_012317185_21915) or (CLOINNGCF_012317185_05685 and CLOINNGCF_012317185_17340 and CLOINNGCF_012317185_20350) or (CLOINNGCF_012317185_05685 and CLOINNGCF_012317185_17335 and CLOINNGCF_012317185_20350 and CLOINNGCF_012317185_21915)

81. Manganese transport via ABC system, EC 3.6.3.35
   ATP [cytosol] + H2O [cytosol] + Manganese [extracellular space] → ADP [cytosol] + H+ [cytosol] + Manganese [cytosol] + Phosphate [cytosol]
   Genes: CLOINNGCF_012317185_02230 or CLOINNGCF_012317185_20215

82. Methanesulfonate transport via ABC system
   ATP [cytosol] + H2O [cytosol] + Methanesulfonate [extracellular space] → ADP [cytosol] + H+ [cytosol] + Methanesulfonate [cytosol] + Phosphate [cytosol]
   Genes: CLOINNGCF_012317185_13350

83. Sodium proton antiporter (H:NA is 2)
   2 H+ [extracellular space] + Sodium [cytosol] → 2 H+ [cytosol] + Sodium [extracellular space]
   Genes: CLOINNGCF_012317185_14895

84. Phosphate transport via ABC system, EC 3.6.3.27
   ATP [cytosol] + H2O [cytosol] + Phosphate [extracellular space] → ADP [cytosol] + H+ [cytosol] + 2 Phosphate [cytosol]
   Genes: CLOINNGCF_012317185_05460 or CLOINNGCF_012317185_10860 or CLOINNGCF_012317185_10865 or CLOINNGCF_012317185_10870 or CLOINNGCF_012317185_22030 or (CLOINNGCF_012317185_10860 and CLOINNGCF_012317185_10875)

85. Tripeptide Opp3 transport
   ATP [cytosol] + H2O [cytosol] + Proline-histidine-glutamine tripeptide [extracellular space] → ADP [cytosol] + H+ [cytosol] + Phosphate [cytosol] + Proline-histidine-glutamine tripeptide [cytosol]
   Genes: CLOINNGCF_012317185_03310

86. L-proline transport via ABC system
   ATP [cytosol] + H2O [cytosol] + L-Proline [extracellular space] → ADP [cytosol] + H+ [cytosol] + Phosphate [cytosol] + L-Proline [cytosol]
   Genes: CLOINNGCF_012317185_14395 or CLOINNGCF_012317185_19245 or CLOINNGCF_012317185_19250 or CLOINNGCF_012317185_22610 or (CLOINNGCF_012317185_21340 and CLOINNGCF_012317185_22605)

87. Putrescine transport via ABC system, EC 3.6.3.31
   ATP [cytosol] + H2O [cytosol] + Putrescine [extracellular space] → ADP [cytosol] + H+ [cytosol] + Phosphate [cytosol] + Putrescine [cytosol]
   Genes: CLOINNGCF_012317185_04035 or CLOINNGCF_012317185_07755 or (CLOINNGCF_012317185_04035 and CLOINNGCF_012317185_14505) or (CLOINNGCF_012317185_14505 and CLOINNGCF_012317185_19365) or (CLOINNGCF_012317185_14505 and CLOINNGCF_012317185_14510 and CLOINNGCF_012317185_14515)

88. Riboflavin transport in via proton symport
   H+ [extracellular space] + Riboflavin C17H20N4O6 [extracellular space] → H+ [cytosol] + Riboflavin C17H20N4O6 [cytosol]
   Genes: CLOINNGCF_012317185_14570 or (CLOINNGCF_012317185_03980 and CLOINNGCF_012317185_03985 and CLOINNGCF_012317185_03990)

89. Salicin transport via PEP:Pyr PTS
   Phosphoenolpyruvate [cytosol] + Salicin [extracellular space] → Pyruvate [cytosol] + Salicin 6-phosphate [cytosol]
   Genes: CLOINNGCF_012317185_21295 or (CLOINNGCF_012317185_05685 and CLOINNGCF_012317185_20350) or (CLOINNGCF_012317185_05685 and CLOINNGCF_012317185_17565 and CLOINNGCF_012317185_20350)

90. Tripeptide transport
   ATP [cytosol] + H2O [cytosol] + Serine-glutamine-glycine tripeptide [extracellular space] → ADP [cytosol] + H+ [cytosol] + Phosphate [cytosol] + Serine-glutamine-glycine tripeptide [cytosol]
   Genes: CLOINNGCF_012317185_03310

91. Siderophore Mediated Iron Acquisition: Staphyloferrin B transport via ABC
   ATP [cytosol] + H2O [cytosol] + Iron bound extracellular staphyloferrin A [extracellular space] → ADP [cytosol] + Fe2+ [cytosol] + H+ [cytosol] + Phosphate [cytosol] + Staphyloferrin A [cytosol]
   Genes: CLOINNGCF_012317185_10070

92. Siderophore Mediated Iron Acquisition: Staphyloferrin A export
   ATP [cytosol] + H2O [cytosol] + Staphyloferrin A [cytosol] → ADP [cytosol] + H+ [cytosol] + Phosphate [cytosol] + Staphyloferrin A [extracellular space]
   Genes: CLOINNGCF_012317185_10070

93. STFRNAt
   Staphyloferrin A [cytosol] → Staphyloferrin A [extracellular space]
   Genes: CLOINNGCF_012317185_14540

94. Sulfate transport in via proton symport
   H+ [extracellular space] + Sulfate [extracellular space] → H+ [cytosol] + Sulfate [cytosol]
   Genes: CLOINNGCF_012317185_08535

95. Spermidine transport via ABC system, EC 3.6.3.31
   ATP [cytosol] + H2O [cytosol] + Spermidine [extracellular space] → ADP [cytosol] + H+ [cytosol] + Phosphate [cytosol] + Spermidine [cytosol]
   Genes: CLOINNGCF_012317185_07755 or CLOINNGCF_012317185_14505 or CLOINNGCF_012317185_14515 or (CLOINNGCF_012317185_04035 and CLOINNGCF_012317185_14505) or (CLOINNGCF_012317185_14505 and CLOINNGCF_012317185_19365)

96. Sucrose transport via PEP:Pyr PTS
   Phosphoenolpyruvate [cytosol] + Sucrose [extracellular space] → Pyruvate [cytosol] + Sucrose 6-phosphate [cytosol]
   Genes: (CLOINNGCF_012317185_05685 and CLOINNGCF_012317185_20350) or (CLOINNGCF_012317185_05685 and CLOINNGCF_012317185_17205 and CLOINNGCF_012317185_20350)

97. Sulfoacetate transport via ABC system
   ATP [cytosol] + H2O [cytosol] + Sulfoacetate [extracellular space] → ADP [cytosol] + H+ [cytosol] + Phosphate [cytosol] + Sulfoacetate [cytosol]
   Genes: CLOINNGCF_012317185_13350

98. Sulfate transport via ABC system, EC 3.6.3.25
   ATP [cytosol] + H2O [cytosol] + Sulfate [extracellular space] → ADP [cytosol] + H+ [cytosol] + Phosphate [cytosol] + Sulfate [cytosol]
   Genes: CLOINNGCF_012317185_02900 or CLOINNGCF_012317185_06800 or CLOINNGCF_012317185_07755

99. Sulfur diffusion
   Sulfur [extracellular space] ⇌ Sulfur [cytosol]
   Genes: none (spontaneous)

100. Trehalose transport via PEP:Pyr PTS, EC 2.7.1.69
   Phosphoenolpyruvate [cytosol] + Trehalose [extracellular space] → Pyruvate [cytosol] + Alpha,alpha'-Trehalose 6-phosphate [cytosol]
   Genes: CLOINNGCF_012317185_05685 and CLOINNGCF_012317185_20350

101. Uracil transport in via proton symport
   H+ [extracellular space] + Uracil [extracellular space] → H+ [cytosol] + Uracil [cytosol]
   Genes: CLOINNGCF_012317185_08235

102. L-valine transport via ABC system
   ATP [cytosol] + H2O [cytosol] + L-Valine [extracellular space] → ADP [cytosol] + H+ [cytosol] + Phosphate [cytosol] + L-Valine [cytosol]
   Genes: CLOINNGCF_012317185_14395 or CLOINNGCF_012317185_19245 or CLOINNGCF_012317185_19250 or (CLOINNGCF_012317185_03270 and CLOINNGCF_012317185_03275 and CLOINNGCF_012317185_03280 and CLOINNGCF_012317185_03285 and CLOINNGCF_012317185_03290)

103. L valine reversible transport via proton symport
   H+ [extracellular space] + L-Valine [extracellular space] → H+ [cytosol] + L-Valine [cytosol]
   Genes: CLOINNGCF_012317185_03700 or CLOINNGCF_012317185_16655 or (CLOINNGCF_012317185_16650 and CLOINNGCF_012317185_16655)

104. Xanthine transport in via proton symport
   H+ [extracellular space] + Xanthine [extracellular space] → H+ [cytosol] + Xanthine [cytosol]
   Genes: CLOINNGCF_012317185_02210

105. D-xylose transport via ABC system
   ATP [cytosol] + H2O [cytosol] + D-Xylose [extracellular space] → ADP [cytosol] + H+ [cytosol] + Phosphate [cytosol] + D-Xylose [cytosol]
   Genes: (CLOINNGCF_012317185_09690 and CLOINNGCF_012317185_09700) or (CLOINNGCF_012317185_05665 and CLOINNGCF_012317185_05670 and CLOINNGCF_012317185_05675)

106. D-xylose transport in via proton symport
   H+ [extracellular space] + D-Xylose [extracellular space] → H+ [cytosol] + D-Xylose [cytosol]
   Genes: CLOINNGCF_012317185_16480

107. Zinc transport via ABC system, EC 3.6.3.5
   ATP [cytosol] + H2O [cytosol] + Zinc [extracellular space] → ADP [cytosol] + H+ [cytosol] + Phosphate [cytosol] + Zinc [cytosol]
   Genes: CLOINNGCF_012317185_05625 or CLOINNGCF_012317185_05740 or CLOINNGCF_012317185_06125 or CLOINNGCF_012317185_11670 or (CLOINNGCF_012317185_00565 and CLOINNGCF_012317185_11670) or (CLOINNGCF_012317185_05655 and CLOINNGCF_012317185_17385)

108. Facilitated diffusion
   Folate [extracellular space] → Folate [cytosol]
   Genes: CLOINNGCF_012317185_03980 and CLOINNGCF_012317185_03985 and CLOINNGCF_012317185_03990

109. Acetoin transport via ABC system
   R Acetoin [extracellular space] + ATP [cytosol] + H2O [cytosol] → R Acetoin [cytosol] + ADP [cytosol] + H+ [cytosol] + Phosphate [cytosol]
   Genes: CLOINNGCF_012317185_08970 or (CLOINNGCF_012317185_00550 and CLOINNGCF_012317185_01740 and CLOINNGCF_012317185_08975)

110. Acetoin efflux  via ABC system
   R Acetoin [cytosol] + ATP [cytosol] + H2O [cytosol] → R Acetoin [extracellular space] + ADP [cytosol] + H+ [cytosol] + Phosphate [cytosol]
   Genes: CLOINNGCF_012317185_00550 and CLOINNGCF_012317185_01740 and CLOINNGCF_012317185_08975

111. Choline transport via ABC system
   ATP [cytosol] + Choline [extracellular space] + H2O [cytosol] → ADP [cytosol] + Choline [cytosol] + H+ [cytosol] + Phosphate [cytosol]
   Genes: CLOINNGCF_012317185_06800 or CLOINNGCF_012317185_11500 or CLOINNGCF_012317185_22610 or (CLOINNGCF_012317185_12305 and CLOINNGCF_012317185_12310 and CLOINNGCF_012317185_22610)

112. T00114b
   ATP [cytosol] + Choline [cytosol] + H2O [cytosol] → ADP [cytosol] + Choline [extracellular space] + H+ [cytosol] + Phosphate [cytosol]

113. Cobalt (Co+2) transport via diffusion (extracellular to cytoplasm)
   Co2+ [cytosol] ⇌ Co2+ [extracellular space]
   Genes: CLOINNGCF_012317185_06090 or CLOINNGCF_012317185_08645 or CLOINNGCF_012317185_14160

114. Cobalt transport via ABC system
   ATP [cytosol] + Co2+ [extracellular space] + H2O [cytosol] → ADP [cytosol] + Co2+ [cytosol] + H+ [cytosol] + Phosphate [cytosol]
   Genes: (CLOINNGCF_012317185_04475 and CLOINNGCF_012317185_04480) or (CLOINNGCF_012317185_05655 and CLOINNGCF_012317185_17385) or (CLOINNGCF_012317185_03980 and CLOINNGCF_012317185_03985 and CLOINNGCF_012317185_03990)

115. Copper transport via ABC system, EC 3.6.3.4
   ATP [cytosol] + Copper [extracellular space] + H2O [cytosol] → ADP [cytosol] + Copper [cytosol] + H+ [cytosol] + Phosphate [cytosol]
   Genes: CLOINNGCF_012317185_13580 or CLOINNGCF_012317185_16330

116. Copper export via ATPase, EC 3.6.3.4
   ATP [cytosol] + Copper [cytosol] + H2O [cytosol] → ADP [cytosol] + Copper [extracellular space] + H+ [cytosol] + Phosphate [cytosol]
   Genes: CLOINNGCF_012317185_07830 or CLOINNGCF_012317185_13580

117. D-methionine transport via ABC system
   ATP [cytosol] + H2O [cytosol] + D-Methionine [extracellular space] → ADP [cytosol] + H+ [cytosol] + D-Methionine [cytosol] + Phosphate [cytosol]
   Genes: CLOINNGCF_012317185_11785 or CLOINNGCF_012317185_14395 or CLOINNGCF_012317185_20405 or (CLOINNGCF_012317185_11775 and CLOINNGCF_012317185_20405) or (CLOINNGCF_012317185_11780 and CLOINNGCF_012317185_11785)

118. Methionine antiporter
   H+ [extracellular space] + D-Methionine [cytosol] → H+ [cytosol] + D-Methionine [extracellular space]
   Genes: CLOINNGCF_012317185_20455

119. Nickel transport via ABC system, EC 3.6.3.24
   ATP [cytosol] + H2O [cytosol] + Nickel [extracellular space] → ADP [cytosol] + H+ [cytosol] + Nickel [cytosol] + Phosphate [cytosol]
   Genes: CLOINNGCF_012317185_05740 or CLOINNGCF_012317185_20420 or (CLOINNGCF_012317185_05655 and CLOINNGCF_012317185_17385)

120. Nickel transport in/out via permease(noH+)
   Nickel [cytosol] ⇌ Nickel [extracellular space]
   Genes: CLOINNGCF_012317185_08645

121. D-ribose transport via ABC system, EC 3.6.3.17
   ATP [cytosol] + H2O [cytosol] + D-Ribose [extracellular space] → ADP [cytosol] + H+ [cytosol] + Phosphate [cytosol] + D-Ribose [cytosol]
   Genes: CLOINNGCF_012317185_00565 or CLOINNGCF_012317185_09690 or CLOINNGCF_012317185_09695 or CLOINNGCF_012317185_17075 or (CLOINNGCF_012317185_05015 and CLOINNGCF_012317185_09690) or (CLOINNGCF_012317185_05015 and CLOINNGCF_012317185_09690 and CLOINNGCF_012317185_09700) or (CLOINNGCF_012317185_05030 and CLOINNGCF_012317185_16190 and CLOINNGCF_012317185_16195)

122. D ribose transport out via ABC system
   ATP [cytosol] + H2O [cytosol] + D-Ribose [cytosol] → ADP [cytosol] + H+ [cytosol] + Phosphate [cytosol] + D-Ribose [extracellular space]
   Genes: CLOINNGCF_012317185_05015 and CLOINNGCF_012317185_09690

Boundary reactions, extracellular space, both ways: 4-Hydroxy-benzyl alcohol; L Arabinitol; Chloride.

Genes: CLOINNGCF_012317185_17630, CLOINNGCF_012317185_05685, CLOINNGCF_012317185_20350, CLOINNGCF_012317185_04275, CLOINNGCF_012317185_08970, CLOINNGCF_012317185_00550, CLOINNGCF_012317185_01740, CLOINNGCF_012317185_08975, CLOINNGCF_012317185_14395, CLOINNGCF_012317185_19245, CLOINNGCF_012317185_19250, CLOINNGCF_012317185_03270, CLOINNGCF_012317185_03275, CLOINNGCF_012317185_03280, CLOINNGCF_012317185_03285, CLOINNGCF_012317185_03290, CLOINNGCF_012317185_21295, CLOINNGCF_012317185_17565, CLOINNGCF_012317185_16190, CLOINNGCF_012317185_16195, CLOINNGCF_012317185_16480, CLOINNGCF_012317185_01525, CLOINNGCF_012317185_01530, CLOINNGCF_012317185_13500, CLOINNGCF_012317185_14400, CLOINNGCF_012317185_03980, CLOINNGCF_012317185_03985, CLOINNGCF_012317185_03990, CLOINNGCF_012317185_13350, CLOINNGCF_012317185_08230, CLOINNGCF_012317185_06125, CLOINNGCF_012317185_06800, CLOINNGCF_012317185_11500, CLOINNGCF_012317185_22610, CLOINNGCF_012317185_12305, CLOINNGCF_012317185_12310, CLOINNGCF_012317185_06090, CLOINNGCF_012317185_08645, CLOINNGCF_012317185_14160, CLOINNGCF_012317185_04475, CLOINNGCF_012317185_04480, CLOINNGCF_012317185_05655, CLOINNGCF_012317185_17385, CLOINNGCF_012317185_11380, CLOINNGCF_012317185_13580, CLOINNGCF_012317185_16330, CLOINNGCF_012317185_07830, CLOINNGCF_012317185_06105, CLOINNGCF_012317185_19400, CLOINNGCF_012317185_03300, CLOINNGCF_012317185_03305, CLOINNGCF_012317185_03310, CLOINNGCF_012317185_03365, CLOINNGCF_012317185_10070, CLOINNGCF_012317185_11840, CLOINNGCF_012317185_13555, CLOINNGCF_012317185_11845, CLOINNGCF_012317185_02220, CLOINNGCF_012317185_02225, CLOINNGCF_012317185_02230, CLOINNGCF_012317185_04035, CLOINNGCF_012317185_00230, CLOINNGCF_012317185_17865, CLOINNGCF_012317185_01555, CLOINNGCF_012317185_19175, CLOINNGCF_012317185_04945, CLOINNGCF_012317185_04950, CLOINNGCF_012317185_22180, CLOINNGCF_012317185_22185, CLOINNGCF_012317185_22305, CLOINNGCF_012317185_22310, CLOINNGCF_012317185_00225, CLOINNGCF_012317185_13535, CLOINNGCF_012317185_13540, CLOINNGCF_012317185_13545, CLOINNGCF_012317185_11885, CLOINNGCF_012317185_21105, CLOINNGCF_012317185_21110, CLOINNGCF_012317185_02970, CLOINNGCF_012317185_17165, CLOINNGCF_012317185_21895, CLOINNGCF_012317185_22885, CLOINNGCF_012317185_03525, CLOINNGCF_012317185_04215, CLOINNGCF_012317185_20675, CLOINNGCF_012317185_21810, CLOINNGCF_012317185_13440, CLOINNGCF_012317185_13445, CLOINNGCF_012317185_13450, CLOINNGCF_012317185_13460, CLOINNGCF_012317185_07525, CLOINNGCF_012317185_21900, CLOINNGCF_012317185_22770, CLOINNGCF_012317185_01345, CLOINNGCF_012317185_17665, CLOINNGCF_012317185_22070, CLOINNGCF_012317185_01350, CLOINNGCF_012317185_05095, CLOINNGCF_012317185_17660, CLOINNGCF_012317185_05105, CLOINNGCF_012317185_14930, CLOINNGCF_012317185_18460, CLOINNGCF_012317185_08445, CLOINNGCF_012317185_17205, CLOINNGCF_012317185_17075, CLOINNGCF_012317185_05030, CLOINNGCF_012317185_08740, CLOINNGCF_012317185_17215, CLOINNGCF_012317185_22630, CLOINNGCF_012317185_00190, CLOINNGCF_012317185_23020, CLOINNGCF_012317185_13525, CLOINNGCF_012317185_22640, CLOINNGCF_012317185_04000, CLOINNGCF_012317185_05660, CLOINNGCF_012317185_03700, CLOINNGCF_012317185_16655, CLOINNGCF_012317185_16650, CLOINNGCF_012317185_08590, CLOINNGCF_012317185_08580, CLOINNGCF_012317185_08585, CLOINNGCF_012317185_07695, CLOINNGCF_012317185_08555, CLOINNGCF_012317185_08560, CLOINNGCF_012317185_08565, CLOINNGCF_012317185_16460, CLOINNGCF_012317185_15625, CLOINNGCF_012317185_16475, CLOINNGCF_012317185_01705, CLOINNGCF_012317185_04120, CLOINNGCF_012317185_03415, CLOINNGCF_012317185_21550, CLOINNGCF_012317185_11785, CLOINNGCF_012317185_20405, CLOINNGCF_012317185_11775, CLOINNGCF_012317185_11780, CLOINNGCF_012317185_20455, CLOINNGCF_012317185_02570, CLOINNGCF_012317185_08795, CLOINNGCF_012317185_17340, CLOINNGCF_012317185_21915, CLOINNGCF_012317185_17335, CLOINNGCF_012317185_20215, CLOINNGCF_012317185_14895, CLOINNGCF_012317185_05740, CLOINNGCF_012317185_20420, CLOINNGCF_012317185_05460, CLOINNGCF_012317185_10860, CLOINNGCF_012317185_10865, CLOINNGCF_012317185_10870, CLOINNGCF_012317185_22030, CLOINNGCF_012317185_10875, CLOINNGCF_012317185_21340, CLOINNGCF_012317185_22605, CLOINNGCF_012317185_07755, CLOINNGCF_012317185_14505, CLOINNGCF_012317185_19365, CLOINNGCF_012317185_14510, CLOINNGCF_012317185_14515, CLOINNGCF_012317185_14570, CLOINNGCF_012317185_00565, CLOINNGCF_012317185_09690, CLOINNGCF_012317185_09695, CLOINNGCF_012317185_05015, CLOINNGCF_012317185_09700, CLOINNGCF_012317185_08535, CLOINNGCF_012317185_14540, CLOINNGCF_012317185_02900, CLOINNGCF_012317185_08235, CLOINNGCF_012317185_02210, CLOINNGCF_012317185_05665, CLOINNGCF_012317185_05670, CLOINNGCF_012317185_05675, CLOINNGCF_012317185_05625, CLOINNGCF_012317185_11670